Cardiolipin Biosynthesis CL(8:0/19:0/20:0/24:0) (SMP0327757)

Organism: Mus musculus
Category: Metabolite Pathway / Metabolic

Reactions among these elements:
1. Dihydroxyacetone phosphate + NADH => Glycerol 3-phosphate + NAD; catalyst: Glycerol-3-phosphate dehydrogenase [NAD(+)], cytoplasmic (Gpd1)
2. Octanoyl-CoA + Glycerol 3-phosphate => Coenzyme A + LysoPA(8:0/0:0); catalyst: Glycerol-3-phosphate acyltransferase (Gpam)
3. LysoPA(8:0/0:0) + Nonadecanoyl-CoA => Coenzyme A + PA(8:0/19:0); catalyst: 1-Acyl-sn-glycerol-3-phosphate acyltransferase epsilon

Proteins:
Glycerol-3-phosphate dehydrogenase [NAD(+)], cytoplasmic (Gpd1, P13707); Glycerol-3-phosphate dehydrogenase [NAD(+)], cytoplasmic (Gpd1, Q5DTS5); 1-Acyl-sn-glycerol-3-phosphate acyltransferase epsilon (Agpat5, Q9D1E8); 1-acyl-sn-glycerol-3-phosphate acyltransferase epsilon (Agpat5, Q8CGN6); Phosphatidate cytidylyltransferase 2 (Cds2, Q99L43); Phosphatidate cytidylyltransferase 2 (Cds2, Q6NSU1); CDP-diacylglycerol--glycerol-3-phosphate 3-phosphatidyltransferase, mitochondrial (Pgs1, Q8BHF7); CDP-diacylglycerol--glycerol-3-phosphate 3-phosphatidyltransferase, mitochondrial (Pgs1, Q8R4R7); Phosphatidylglycerophosphatase and protein-tyrosine phosphatase 1 (Ptpmt1, Q66GT5); Phosphatidylglycerophosphatase and protein-tyrosine phosphatase 1 (Ptpmt1, Q9D622); Glycerol-3-phosphate acyltransferase; Cardiolipin synthase

Genes in the diagram:
Gpam, Crls1

Metabolites:
CDP-DG(20:0/24:0); Coenzyme A; Cytidine monophosphate; Cytidine triphosphate; Dihydroxyacetone phosphate; Glycerol 3-phosphate; Hydrogen Ion; LysoPA(8:0/0:0); NAD; NADH; Nonadecanoyl-CoA; Octanoyl-CoA; PA(8:0/19:0); PG(16:0/16:0); Phosphate; Pyrophosphate; Water

Summary:
Cardiolipin (CL) is an important component of the inner mitochondrial membrane where it constitutes about 20% of the total lipid composition. It is essential for the optimal function of numerous enzymes that are involved in mitochondrial energy metabolism (Wikipedia). Cardiolipin biosynthesis occurs mainly in the mitochondria, but there also exists an alternative synthesis route for CDP-diacylglycerol that takes place in the endoplasmic reticulum. This second route may supplement this pathway. All membrane-localized enzymes are coloured dark green in the image. First, dihydroxyacetone phosphate (or glycerone phosphate) from glycolysis is used by the cytosolic enzyme glycerol-3-phosphate dehydrogenase [NAD(+)] to synthesize sn-glycerol 3-phosphate. Second, the mitochondrial outer membrane enzyme glycerol-3-phosphate acyltransferase esterifies an acyl-group to the sn-1 position of sn-glycerol 3-phosphate to form 1-acyl-sn-glycerol 3-phosphate (lysophosphatidic acid or LPA). Third, the enzyme 1-acyl-sn-glycerol-3-phosphate acyltransferase converts LPA into phosphatidic acid (PA or 1,2-diacyl-sn-glycerol 3-phosphate) by esterifying an acyl-group to the sn-2 position of the glycerol backbone. PA is then transferred to the inner mitochondrial membrane to continue cardiolipin synthesis. Fourth, magnesium-dependent phosphatidate cytidylyltransferase catalyzes the conversion of PA into CDP-diacylglycerol. Fifth, CDP-diacylglycerol--glycerol-3-phosphate 3-phosphatidyltransferase synthesizes phosphatidylglycerophosphate (PGP). Sixth, phosphatidylglycerophosphatase and protein-tyrosine phosphatase dephosphorylates PGP to form phosphatidylglycerol (PG). Last, cardiolipin synthase catalyzes the synthesis of cardiolipin by transferring a phosphatidyl group from a second CDP-diacylglycerol to PG. It requires a divalent metal cation cofactor.

References:
PMID 3027100, PMID 3755721, PMID 3015943, PMID 1721057, PMID 16682971, PMID 16141072